Lactobacillus brevis subsp. gravesensis ATCC 27305 (Tjmoutinho/Lactobacillus): Thiamine metabolism
Organism: Levilactobacillus brevis subsp. gravesensis
6 reactions and 7 genes.
The model file names no subsystems; reactions are grouped by the subsystem or pathway that their identifiers have in BiGG, VMH, KEGG or MetaCyc, so a group may be only a fragment of its pathway.

1. ATP:4-amino-5-hydroxymethyl-2-methylpyrimidine 5-phosphotransferase, EC 2.7.1.49
   ATP + Toxopyrimidine ⇌ ADP + H+ + 4-Amino-5-phosphomethyl-2-methylpyrimidine  (cytosol)
   Genes: 525310_._3_._peg_._1482 or 525310_._3_._peg_._435

2. ATP:4-amino-2-methyl-5-phosphomethylpyrimidine phosphotransferase, EC 2.7.4.7
   ATP + H+ + 4-Amino-5-phosphomethyl-2-methylpyrimidine ⇌ ADP + 4-Amino-2-methyl-5-diphosphomethylpyrimidine  (cytosol)
   Genes: 525310_._3_._peg_._1482 or 525310_._3_._peg_._435

3. 2-methyl-4-amino-5-hydroxymethylpyrimidine-diphosphate:4-methyl-5-(2-phosphoethyl)-thiazole 2-methyl-4-aminopyridine-5-methenyltransferase, EC 2.5.1.3
   4-Methyl-5--2-phosphoethyl-thiazole + 4-Amino-2-methyl-5-diphosphomethylpyrimidine ⇌ PPi + Thiamine phosphate  (cytosol)
   Genes: 525310_._3_._peg_._1353 or 525310_._3_._peg_._436

4. ATP:thiamin-phosphate phosphotransferase, EC 2.7.4.16
   ATP + H+ + Thiamine phosphate ⇌ ADP + TPP  (cytosol)
   Genes: 525310_._3_._peg_._2217

5. ATP:thiamine diphosphotransferase, EC 2.7.6.2
   ATP + Thiamin ⇌ AMP + TPP + H+  (cytosol)
   Genes: 525310_._3_._peg_._2338

6. ATP:4-methyl-5-(2-hydroxyethyl)-thiazole 2-phosphotransferase, EC 2.7.1.50
   ATP + 4-Methyl-5--2-hydroxyethyl-thiazole ⇌ ADP + H+ + 4-Methyl-5--2-phosphoethyl-thiazole  (cytosol)
   Genes: 525310_._3_._peg_._434

Genes: 525310_._3_._peg_._1353, 525310_._3_._peg_._436, 525310_._3_._peg_._1482, 525310_._3_._peg_._435, 525310_._3_._peg_._2338, 525310_._3_._peg_._434, 525310_._3_._peg_._2217